One subsystem of cerevisiaeMod3accoa (notblank/Sacaromises-B-and-C), a genome-scale metabolic model of Saccharomyces cerevisiae S288C: 27 reactions and 22 genes.
The model file names no subsystems; reactions are grouped by the subsystem or pathway that their identifiers have in BiGG, VMH, KEGG or MetaCyc, so a group may be only a fragment of its pathway.

reaction | equation | compartment | EC | gene rule | PMID
Acetyl CoA C acetyltransferase  octanoyl CoA   peroxisomal | 3-Oxodecanoyl-CoA + CoA => Acetyl-CoA + Octanoyl-CoA (n-C8:0CoA) | peroxisome/glyoxysome | 2.3.1.16, 2.3.1.9 | POT1 [YIL160C] | -
Carnitine O acetyltransferase  reverse direction  peroxisomal | Acetyl-CoA + L-Carnitine <=> O Acetylcarnitine + CoA | peroxisome/glyoxysome | 2.3.1.7 | CAT2 [YML042W] | -
Acetyl CoA C acyltransferase  decanoyl CoA   peroxisomal | 3-Oxododecanoyl-CoA + CoA => Acetyl-CoA + Decanoyl-CoA (n-C10:0CoA) | peroxisome/glyoxysome | 2.3.1.9 | POT1 [YIL160C] | -
Acetyl CoA C acetyltransferase  dodecanoyl   peroxisomal | 3-Oxotetradecanoyl-CoA + CoA => Acetyl-CoA + Dodecanoyl-CoA (n-C12:0CoA) | peroxisome/glyoxysome | 2.3.1.16, 2.3.1.9 | POT1 [YIL160C] | -
Acetyl CoA acyltransferase  tetradecanoyl CoA   peroxisomal | 3-Oxohexadecanoyl-CoA + CoA => Acetyl-CoA + Tetradecanoyl-CoA (n-C14:0CoA) | peroxisome/glyoxysome | 2.3.1.155, 2.3.1.16, 2.3.1.9 | POT1 [YIL160C] | -
Acetyl CoA acyltransferase  hexadecanoyl CoA   peroxisomal | 3-Oxooctadecanoyl-CoA + CoA => Acetyl-CoA + Palmitoyl-CoA (n-C16:0CoA) | peroxisome/glyoxysome | - | POT1 [YIL160C] | -
Acyl CoA oxidase  hexadecanoyl CoA   peroxisomal | O2 + Palmitoyl-CoA (n-C16:0CoA) => Hydrogen peroxide + Trans-Hexadec-2-enoyl-CoA | peroxisome/glyoxysome | - | POX1 [YGL205W] | -
Peroxisomal acyl CoA thioesterase | H2O + Palmitoyl-CoA (n-C16:0CoA) => CoA + H+ + Hexadecanoate (n-C16:0) | peroxisome/glyoxysome | 3.1.2.2, 3.1.2.22 | TES1 [YJR019C] | -
Acetyl CoA acyltransferase  tetracosanoyl CoA   peroxisomal | 3 Oxohexacosyl CoA + CoA => Acetyl-CoA + Tetracosanoyl CoA n C240CoA | peroxisome/glyoxysome | - | POT1 [YIL160C] | -
Carnitine O aceyltransferase  mitochondrial | O Acetylcarnitine + CoA <=> Acetyl-CoA + L-Carnitine | mitochondria | 2.3.1.7 | CAT2 [YML042W] | -
Palmitoyl CoA desaturase  n C160CoA   n C161CoA | H+ + NADPH + O2 + Palmitoyl-CoA (n-C16:0CoA) => 2 H2O + Hexadecenoyl-CoA (n-C16:1CoA) + NADP+ | cytosol | 1.14.19.1 | OLE1 [YGL055W] | -
Stearoyl CoA desaturase  n C180CoA   n C181CoA | H+ + NADPH + O2 + Stearoyl-CoA (n-C18:0CoA) => 2 H2O + NADP+ + Octadecenoyl-CoA (n-C18:1CoA) | cytosol | 1.14.19.1 | OLE1 [YGL055W] | -
Fatty acyl ACP hydrolase | H2O + Octadecanoyl-ACP (n-C18:0ACP) <=> Acyl carrier protein + H+ + Octadecanoate (n-C18:0) | cytosol | 3.1.2.14 | FAS1 [YKL182W] and FAS2 [YPL231W] | -
Fatty acyl ACP hydrolase | H2O + Cis-octadec-11-enoyl-[acyl-carrier protein] (n-C18:1) <=> Acyl carrier protein + H+ + Octadecenoate (n-C18:1) | cytosol | 3.1.2.14 | FAS1 [YKL182W] and FAS2 [YPL231W] | -
Fatty acyl ACP hydrolase | H2O + Octadecynoyl ACP n C182ACP <=> Acyl carrier protein + H+ + Octadecadienoate n C182 | cytosol | - | FAS1 [YKL182W] and FAS2 [YPL231W] | -
Fatty acid synthase  n C240   lumped reaction | 9 H+ + 3 Malonyl CoA + 6 NADPH + Octadecanoate (n-C18:0) => 3 CO2 + 3 CoA + 3 H2O + 6 NADP+ + Tetracosanoate n C240 | cytosol | - | ELO2 [YCR034W] and ELO3 [YLR372W] and TSC13 [YDL015C] | -
Fatty acid synthase  n C260 | 3 H+ + Malonyl CoA + 2 NADPH + Tetracosanoate n C240 => CO2 + CoA + H2O + Hexacosanoate n C260 + 2 NADP+ | cytosol | - | ELO2 [YCR034W] and ELO3 [YLR372W] and TSC13 [YDL015C] | -
Fatty acid  CoA ligase  tetradecenoate | ATP + CoA + Tetradecenoate (n-C14:1) <=> AMP + Diphosphate + Tetradecenoyl-CoA (n-C14:1CoA) | cytosol | 6.2.1.3 | FAA1 [YOR317W] or FAA3 [YIL009W] or FAA4 [YMR246W] | -
Fatty acid synthase  n C80   lumped reaction | Acetyl-CoA + 8 H+ + 3 Malonyl CoA + 6 NADPH => 3 CO2 + 4 CoA + 2 H2O + 6 NADP+ + Octanoate (n-C8:0) | cytosol | 2.3.1.85 | ACB1 [YGR037C] and ACC1 [YNR016C] and (FAS1 [YKL182W] and FAS2 [YPL231W]) | -
Fatty acid synthase  n C100 | 3 H+ + Malonyl CoA + 2 NADPH + Octanoate (n-C8:0) => CO2 + CoA + Decanoate (n-C10:0) + H2O + 2 NADP+ | cytosol | 2.3.1.85 | ACB1 [YGR037C] and ACC1 [YNR016C] and (FAS1 [YKL182W] and FAS2 [YPL231W]) | -
Fatty acid synthase  n C120 | Decanoate (n-C10:0) + 3 H+ + Malonyl CoA + 2 NADPH => CO2 + CoA + Dodecanoate (n-C12:0) + H2O + 2 NADP+ | cytosol | 2.3.1.85 | ACB1 [YGR037C] and ACC1 [YNR016C] and (FAS1 [YKL182W] and FAS2 [YPL231W]) | -
Fatty acid synthase  n C140 | Dodecanoate (n-C12:0) + 3 H+ + Malonyl CoA + 2 NADPH => CO2 + CoA + H2O + 2 NADP+ + Tetradecanoate (n-C14:0) | cytosol | 2.3.1.85 | ACB1 [YGR037C] and ACC1 [YNR016C] and (FAS1 [YKL182W] and FAS2 [YPL231W]) | -
Fatty acid synthase  n C160 | 3 H+ + Malonyl CoA + 2 NADPH + Tetradecanoate (n-C14:0) => CO2 + CoA + H2O + Hexadecanoate (n-C16:0) + 2 NADP+ | cytosol | 2.3.1.85 | ACB1 [YGR037C] and ACC1 [YNR016C] and (FAS1 [YKL182W] and FAS2 [YPL231W]) | -
Fatty acid synthase  n C180 | 3 H+ + Hexadecanoate (n-C16:0) + Malonyl CoA + 2 NADPH => CO2 + CoA + H2O + 2 NADP+ + Octadecanoate (n-C18:0) | cytosol | 2.3.1.85 | ACB1 [YGR037C] and ACC1 [YNR016C] and (FAS1 [YKL182W] and FAS2 [YPL231W]) | -
Fatty acid synthase  n C181 | 4 H+ + Hexadecanoate (n-C16:0) + Malonyl CoA + 3 NADPH + O2 => CO2 + CoA + 3 H2O + 3 NADP+ + Octadecenoate (n-C18:1) | cytosol | - | ELO1 [YJL196C] | -
Fatty acid synthase  n C161 | 4 H+ + Malonyl CoA + 3 NADPH + O2 + Tetradecanoate (n-C14:0) => CO2 + CoA + 3 H2O + Hexadecenoate (n-C16:1) + 3 NADP+ | cytosol | - | ELO1 [YJL196C] | -
Malonyl CoA ACP transacylase  mitochondrial | Acyl carrier protein + Malonyl CoA <=> CoA + Malonyl-[acyl-carrier protein] | mitochondria | 2.3.1.-, 2.3.1.0, 2.3.1.39 | ACP1 [YKL192C] and CEM1 [YER061C] and HTD2 [YHR067W] and MCT1 [YOR221C] and ETR1 [YBR026C] and OAR1 [YKL055C] | -

Subsystem: Fatty Acid Metabolism